One subsystem of Lactobacillus rhamnosus strain Lrh12 (Tjmoutinho/Lactobacillus), a genome-scale metabolic model of Lacticaseibacillus rhamnosus: 9 reactions and 17 genes.
The model file names no subsystems; reactions are grouped by the subsystem or pathway that their identifiers have in BiGG, VMH, KEGG or MetaCyc, so a group may be only a fragment of its pathway.

reaction | equation | compartment | EC | gene rule | PMID
rxn02313 | NADPH + H+ + L-Sorbose 1P ⇌ NADP + Sorbitol 6-phosphate | cytosol | 1.1.1.- | 47715_._169_._peg_._1136 | -
ATP:6-deoxy-L-galactose 1-phosphotransferase | ATP + L-Fucose ⇌ ADP + H+ + L-Fucose 1-phosphate | cytosol | 2.7.1.52 | 47715_._169_._peg_._1792 | -
ATP:D-fructose 1-phosphotransferase | ATP + D-Fructose ⇌ ADP + H+ + D-fructose-1-phosphate | cytosol | 2.7.1.3 | 47715_._169_._peg_._811 | -
ATP:D-fructose-1-phosphate 6-phosphotransferase | ATP + D-fructose-1-phosphate ⇌ ADP + H+ + D-fructose-1,6-bisphosphate | cytosol | 2.7.1.56 | ((47715_._169_._peg_._2894 or 47715_._169_._peg_._2912) and 47715_._169_._peg_._1792) or 47715_._169_._peg_._2880 | -
D-Fructose 1-phosphate D-glyceraldehyde-3-phosphate-lyase | D-fructose-1-phosphate ⇌ Glycerone-phosphate + D-Glyceraldehyde | cytosol | 4.1.2.13 | 47715_._169_._peg_._1143 or 47715_._169_._peg_._1197 or 47715_._169_._peg_._1451 or 47715_._169_._peg_._997 | -
L-Rhamnulose-1-phosphate lactaldehyde-lyase | L-Rhamnulose 1-phosphate ⇌ Glycerone-phosphate + L-Lactaldehyde | cytosol | 4.1.2.19 | (47715_._169_._peg_._1224 or 47715_._169_._peg_._2113) or 47715_._169_._peg_._2705 | -
L-Rhamnose ketol-isomerase | L-Rhamnose ⇌ L-Rhamnulose | cytosol | 5.3.1.14 | 47715_._169_._peg_._2587 or 47715_._169_._peg_._2587 | -
ATP:L-rhamnulose 1-phosphotransferase | ATP + L-Rhamnulose ⇌ ADP + H+ + L-Rhamnulose 1-phosphate | cytosol | 2.7.1.5 | 47715_._169_._peg_._2585 or 47715_._169_._peg_._1129 | -
D-Mannose 6-phosphate 1,6-phosphomutase | D-mannose-6-phosphate ⇌ D-Mannose1-phosphate | cytosol | 5.4.2.8 | 47715_._169_._peg_._1983 | -

Subsystem: Fructose and mannose metabolism